Anaplerotic Reactions in an organism or community that the file does not name
Subsystem of SRR9274664.asm1 (Gibbons-Lab/2021_microbiome_course_data), a genome-scale metabolic model of an organism or community that the file does not name. It holds 4 reactions and 4 genes.
The model file names no subsystems; reactions are grouped by the subsystem or pathway that their identifiers have in BiGG, VMH, KEGG or MetaCyc, so a group may be only a fragment of its pathway.

reaction | equation | compartment | EC | gene rule | PMID
Malic enzyme (NAD) | L-Malate + Nicotinamide adenine dinucleotide -> CO2 + Nicotinamide adenine dinucleotide - reduced + Pyruvate | cytosol | 1.1.1.38, 1.1.1.39 | k141_39_225 | -
Malic enzyme (NADP) | L-Malate + Nicotinamide adenine dinucleotide phosphate -> CO2 + Nicotinamide adenine dinucleotide phosphate - reduced + Pyruvate | cytosol | 1.1.1.40 | k141_39_225 | -
Inorganic diphosphatase | H2O + Diphosphate -> H+ + 2 Phosphate | cytosol | 3.6.1.1 | k141_28_49 or k141_39_183 | -
Phosphoenolpyruvate carboxykinase | ATP + Oxaloacetate -> ADP + CO2 + Phosphoenolpyruvate | cytosol | 4.1.1.49 | k141_9_154 | -

Genes: k141_39_225, k141_28_49, k141_39_183, k141_9_154